One subsystem of 2702.191 (emmamglass/PATHGENN), a genome-scale metabolic model of Gardnerella vaginalis: 12 reactions and 13 genes.
The model file names no subsystems; reactions are grouped by the subsystem or pathway that their identifiers have in BiGG, VMH, KEGG or MetaCyc, so a group may be only a fragment of its pathway.
Identifiers like air:NCTC12972_01135 are KEGG genes, often of other species, which seem to stand in for this genome's matching genes.

reaction | equation | compartment | EC | gene rule | PMID
chitobiose N-acetylglucosaminohydrolase | Chitobiose + H2O <=> 2 N-Acetyl-beta-D-glucosamine | cytosol | 3.2.1.52 | air:NCTC12972_01135 or vig:BKP57_05100 or acel:acsn021_26320 or gdj:Gdia_1396 | -
UDP-N-acetylmuramate:NADP+ oxidoreductase | NADP + UDP-MurNAc <=> UDP-N-acetylglucosamine enolpyruvate + NADPH + H+ | cytosol | 1.1.1.158, 1.3.1.98 | gvh:HMPREF9231_0227 | -
UDP-N-acetylmuramate:NADP+ oxidoreductase | UDP-MurNAc + NAD <=> NADH + H+ + UDP-N-acetylglucosamine enolpyruvate | cytosol | 1.1.1.158, 1.3.1.98 | gvh:HMPREF9231_0227 | -
Udp-4-Deoxy-4-Formamido-L-Arabinose:Undecaprenyl-Phosphate 4-Deoxy-4-Formamido-L-Arabinosyltransferase | UDP-L-Ara4FN + H+ + Undecaprenylphosphate <=> Undecaprenyl phosphate alpha-L-Ara4FN + UDP | cytosol | 2.4.2.-, 2.7.8.30 | pmai:CF386_10915 | -
Phosphoglucosamine Mutase | D-Glucosamine phosphate <=> D-Glucosamine1-phosphate | cytosol | 5.4.2.10 | gvg:HMPREF0421_20430 | -
Glucosamine-1-Phosphate N-Acetyltransferase | Acetyl-CoA + D-Glucosamine1-phosphate => CoA + H+ + N-Acetyl-D-glucosamine1-phosphate | cytosol | 2.3.1.157 | gvh:HMPREF9231_0599 | -
Udp-N-Acetylglucosamine Diphosphorylase | N-Acetyl-D-glucosamine1-phosphate + UTP <=> PPi + UDP-N-acetylglucosamine | cytosol | 2.7.7.23 | gvh:HMPREF9231_0599 | -
Phosphoenolpyruvate:Udp-N-Acetyl-D-Glucosamine 1-Carboxyvinyl-Transferase | UDP-N-acetylglucosamine + Phosphoenolpyruvate => UDP-N-acetylglucosamine enolpyruvate + Phosphate | cytosol | 2.5.1.7 | gvh:HMPREF9231_1225 | -
N-Acetyl-D-glucosamine-6-phosphate amidohydrolase | N-Acetyl-D-glucosamine 6-phosphate + H2O <=> Acetate + D-Glucosamine phosphate | cytosol | 3.5.1.25 | gvh:HMPREF9231_0061 | -
Glucosamine-Phosphate N-Acetyltransferase | Acetyl-CoA + D-Glucosamine phosphate => CoA + H+ + N-Acetyl-D-glucosamine 6-phosphate | cytosol | 2.3.1.4 | taa:NMY3_00921 | -
N-Acetyl-D-glucosamine 6-phosphate 2-epimerase | N-Acetyl-D-glucosamine 6-phosphate <=> N-Acetylmannosamine 6-phosphate | cytosol | 5.1.3.9 | gvg:HMPREF0421_20175 | -
D-Glucosamine-6-Phosphate Aminohydrolase (Ketol Isomerizing) | H2O + D-Glucosamine phosphate <=> NH3 + 6-O-phosphonato-beta-D-fructofuranose | cytosol | 3.5.99.6 | gvh:HMPREF9231_0060 | -

Genes: air:NCTC12972_01135, vig:BKP57_05100, acel:acsn021_26320, gdj:Gdia_1396, gvg:HMPREF0421_20430, gvh:HMPREF9231_0061, gvh:HMPREF9231_0227, taa:NMY3_00921, gvh:HMPREF9231_0599, gvg:HMPREF0421_20175, gvh:HMPREF9231_0060, gvh:HMPREF9231_1225, pmai:CF386_10915

Subsystem: Amino sugar and nucleotide sugar metabolism